One subsystem of SRR9274711.asm1 (Gibbons-Lab/2021_microbiome_course_data), a genome-scale metabolic model of an organism or community that the file does not name: 4 reactions and 4 genes.
The model file names no subsystems; reactions are grouped by the subsystem or pathway that their identifiers have in BiGG, VMH, KEGG or MetaCyc, so a group may be only a fragment of its pathway.

1. L-aminoadipate-semialdehyde dehydrogenase (NADH), EC 1.2.1.31
   L 2 Aminoadipate 6 semialdehyde + H2O + NAD+ => L 2 Aminoadipate + 2 H+ + NADH  (cytosol)

2. 2 aminoadipate transaminase, EC 2.6.1.39
   2 Oxoadipate + L-Glutamate <=> L 2 Aminoadipate + 2-Oxoglutarate  (cytosol)
   Genes: k141_17_165 or k141_57_41 or k141_59_123

3. Glutaryl-CoA synthetase, EC 6.2.1.6
   ATP + CoA + Glutarate => ADP + Glutaryl-CoA mitochondria + Phosphate  (cytosol)
   Genes: k141_59_104

4. Glutaryl CoAdihydrolipoamide S succinyltransferase, EC 2.3.1.61
   S-Glutaryldihydrolipoamide + CoA <=> Dihydrolipoamide + Glutaryl-CoA mitochondria  (cytosol)

Genes: k141_17_165, k141_57_41, k141_59_123, k141_59_104

Subsystem: Lysine metabolism